Lactobacillus rhamnosus PEL6 (Tjmoutinho/Lactobacillus): Tryptophan metabolism
Organism: Lacticaseibacillus rhamnosus
4 reactions and 3 genes.
The model file names no subsystems; reactions are grouped by the subsystem or pathway that their identifiers have in BiGG, VMH, KEGG or MetaCyc, so a group may be only a fragment of its pathway.

1. rxn03366 (rxn03366_c), EC 1.2.1.-
   H2O + NADP + 5-(2'-Formylethyl)-4,6-dihydroxypicolinate ⇌ NADPH + 2 H+ + 5-(2'-Carboxyethyl)-4,6-dihydroxypicolinate  (cytosol)
   Genes: 1457396_._3_._peg_._934

2. rxn03365 (rxn03365_c), EC 1.2.1.-
   H2O + NAD + 5-(2'-Formylethyl)-4,6-dihydroxypicolinate ⇌ NADH + 2 H+ + 5-(2'-Carboxyethyl)-4,6-dihydroxypicolinate  (cytosol)
   Genes: 1457396_._3_._peg_._934

3. 2-oxoadipate dehydrogenase complex (rxn01418_c), EC 1.2.4.2, 1.8.1.4, 2.3.1.61
   NAD + CoA + H+ + 2-Oxoadipate ⇌ NADH + CO2 + Glutaryl-CoA  (cytosol)
   Genes: 1457396_._3_._peg_._2037

4. Indole-3-acetamide amidohydrolase (rxn02222_c), EC 3.5.1.4
   H2O + Indole-3-acetamide → NH3 + Indoleacetate  (cytosol)
   Genes: 1457396_._3_._peg_._2328

Genes: 1457396_._3_._peg_._934, 1457396_._3_._peg_._2037, 1457396_._3_._peg_._2328